Fatty Acid Biosynthesis FASII in Pseudomonas fluorescens
Subsystem of Pseudomonas_fluorescens_PfO-1_SEED_model (yw595/SEED), a genome-scale metabolic model of Pseudomonas fluorescens. It holds 34 reactions and 22 genes.

1. (3R)-3-Hydroxybutanoyl-[acyl-carrier-protein] hydro-lyase (rxn05333), EC 2.3.1.85
   (R)-3-Hydroxydecanoyl-[acyl-carrier protein] <=> H2O + (2E)-Decenoyl-[acp]  (cytosol)
   Genes: (peg.1169) or (peg.4470)

2. Decanoyl-[acyl-carrier protein]:malonyl-CoA (rxn05327), EC 1.3.1.9
   NADH + H+ + (2E)-Decenoyl-[acp] => NAD + Decanoyl-ACP  (cytosol)
   Genes: peg.2337

3. Decanoyl-[acyl-carrier protein]:malonyl-[acyl-carrier-protein] (rxn05348), EC 2.3.1.41
   H+ + Decanoyl-ACP + Malonyl-acyl-carrierprotein- => CO2 + 3-oxododecanoyl-acp + ACP  (cytosol)
   Genes: (peg.1602 and peg.4057 and peg.4058) or (peg.1602 and peg.4413) or (peg.4471)

4. (3R)-3-Hydroxydodecanoyl-[acyl-carrier-protein]:NADP+ oxidoreductase (rxn05340), EC 1.1.1.100
   NADP + D-3-Hydroxydodecanoyl-[acp] <=> NADPH + H+ + 3-oxododecanoyl-acp  (cytosol)
   Genes: (peg.1796) or (peg.336) or (peg.3512) or (peg.3849) or (peg.4415) or (peg.5488)

5. [Acyl-carrier-protein] 4'-pantetheine-phosphohydrolase (rxn06022), EC 3.1.4.14
   H2O + ACP <=> Phosphopantetheine + apo-ACP  (cytosol)
   Genes: peg.612

6. CoA:apo-[acyl-carrier-protein] pantetheinephosphotransferase (rxn06023), EC 2.7.8.-, 2.7.8.7
   CoA + apo-ACP <=> Adenosine 3-5-bisphosphate + ACP  (cytosol)
   Genes: peg.4685

7. acetyl-CoA:[acyl-carrier-protein] S-acetyltransferase (rxn05349), EC 2.3.1.180
   Acetyl-CoA + ACP <=> CoA + Acetyl-ACP  (cytosol)
   Genes: (peg.1602 and peg.4057 and peg.4058) or (peg.1602 and peg.4413)

8. Acyl-[acyl-carrier-protein]:malonyl-[acyl-carrier-protein] (rxn05347), EC 2.3.1.41
   H+ + Malonyl-acyl-carrierprotein- + Acetyl-ACP => CO2 + Acetoacetyl-ACP + ACP  (cytosol)
   Genes: (peg.1602 and peg.4057 and peg.4058) or (peg.1602 and peg.4413) or (peg.4471)

9. (3R)-3-Hydroxybutanoyl-[acyl-carrier protein]:NADP+ oxidoreductase (rxn05339), EC 1.1.1.100
   NADP + (R)-3-Hydroxybutanoyl-[acyl-carrier protein] <=> NADPH + H+ + Acetoacetyl-ACP  (cytosol)
   Genes: (peg.1796) or (peg.336) or (peg.3512) or (peg.3849) or (peg.4415) or (peg.5488)

10. malonyl-ACP:[acyl-carrier-protein] transferase (rxn05465), EC 2.3.1.39
   Malonyl-CoA + ACP <=> CoA + Malonyl-acyl-carrierprotein-  (cytosol)
   Genes: peg.4416

11. butyryl-[acyl-carrier protein]:malonyl-[acyl-carrier-protein] (rxn05346), EC 2.3.1.41
   H+ + Butyryl-ACP + Malonyl-acyl-carrierprotein- => CO2 + 3-Oxohexanoyl-[acp] + ACP  (cytosol)
   Genes: (peg.1602 and peg.4057 and peg.4058) or (peg.1602 and peg.4413) or (peg.4471)

12. (3R)-3-Hydroxyhexanoyl-[acyl-carrier-protein]:NADP+ oxidoreductase (rxn05337), EC 1.1.1.100
   NADP + D-3-Hydroxyhexanoyl-[acp] <=> NADPH + H+ + 3-Oxohexanoyl-[acp]  (cytosol)
   Genes: (peg.1796) or (peg.336) or (peg.3512) or (peg.3849) or (peg.4415) or (peg.5488)

13. Tetradecanoyl-[acyl-carrier protein]:malonyl-[acyl-carrier-protein] (rxn05344), EC 2.3.1.41
   H+ + Myristoyl-ACP + Malonyl-acyl-carrierprotein- => CO2 + 3-oxohexadecanoyl-acp + ACP  (cytosol)
   Genes: (peg.1602 and peg.4057 and peg.4058) or (peg.1602 and peg.4413) or (peg.4471)

14. (3R)-3-Hydroxypalmitoyl-[acyl-carrier-protein]:NADP+ oxidoreductase (rxn05336), EC 1.1.1.100
   NADP + R-3-hydroxypalmitoyl-acyl-carrierprotein- <=> NADPH + H+ + 3-oxohexadecanoyl-acp  (cytosol)
   Genes: (peg.1796) or (peg.336) or (peg.3512) or (peg.3849) or (peg.4415) or (peg.5488)

15. hexanoyl-[acyl-carrier protein]:malonyl-[acyl-carrier-protein] (rxn05350), EC 2.3.1.41
   H+ + Hexanoyl-ACP + Malonyl-acyl-carrierprotein- => CO2 + 3-oxooctanoyl-acp + ACP  (cytosol)
   Genes: (peg.1602 and peg.4057 and peg.4058) or (peg.1602 and peg.4413) or (peg.4471)

16. (3R)-3-Hydroxyoctanoyl-[acyl-carrier-protein]:NADP+ oxidoreductase (rxn05341), EC 1.1.1.100
   NADP + (R)-3-Hydroxyoctanoyl-[acyl-carrier protein] <=> NADPH + H+ + 3-oxooctanoyl-acp  (cytosol)
   Genes: (peg.1796) or (peg.336) or (peg.3512) or (peg.3849) or (peg.4415) or (peg.5488)

17. dodecanoyl-[acyl-carrier-protein]:malonyl-[acyl-carrier-protein] (rxn05345), EC 2.3.1.41
   H+ + Dodecanoyl-ACP + Malonyl-acyl-carrierprotein- => CO2 + 3-oxotetradecanoyl-acp + ACP  (cytosol)
   Genes: (peg.1602 and peg.4057 and peg.4058) or (peg.1602 and peg.4413) or (peg.4471)

18. (3R)-3-Hydroxytetradecanoyl-[acyl-carrier-protein]:NADP+ (rxn05342), EC 1.1.1.100
   NADP + HMA <=> NADPH + H+ + 3-oxotetradecanoyl-acp  (cytosol)
   Genes: (peg.1796) or (peg.336) or (peg.3512) or (peg.3849) or (peg.4415) or (peg.5488)

19. Octanoyl-[acyl-carrier protein]:malonyl-[acyl-carrier-protein] (rxn05343), EC 2.3.1.41
   H+ + Octanoyl-ACP + Malonyl-acyl-carrierprotein- => CO2 + 3-oxodecanoyl-acp + ACP  (cytosol)
   Genes: (peg.1602 and peg.4057 and peg.4058) or (peg.1602 and peg.4413) or (peg.4471)

20. (3R)-3-Hydroxydecanoyl-[acyl-carrier-protein]:NADP+ oxidoreductase (rxn05338), EC 1.1.1.100
   NADP + (R)-3-Hydroxydecanoyl-[acyl-carrier protein] <=> NADPH + H+ + 3-oxodecanoyl-acp  (cytosol)
   Genes: (peg.1796) or (peg.336) or (peg.3512) or (peg.3849) or (peg.4415) or (peg.5488)

21. (3R)-3-Hydroxybutanoyl-[acyl-carrier-protein] hydro-lyase (rxn05330), EC 2.3.1.85
   D-3-Hydroxyhexanoyl-[acp] <=> H2O + (2E)-Hexenoyl-[acp]  (cytosol)
   Genes: (peg.1169) or (peg.4470)

22. Hexanoyl-[acyl-carrier protein]:malonyl-CoA (rxn05326), EC 1.3.1.9
   NADH + H+ + (2E)-Hexenoyl-[acp] => NAD + Hexanoyl-ACP  (cytosol)
   Genes: peg.2337

23. (3R)-3-Hydroxypalmitoyl-[acyl-carrier-protein] hydro-lyase (rxn05335), EC 2.3.1.85
   HMA <=> H2O + (2E)-Tetradecenoyl-[acp]  (cytosol)
   Genes: (peg.1169) or (peg.4470)

24. Tetradecanoyl-[acyl-carrier protein]:malonyl-CoA (rxn05323), EC 1.3.1.9
   NADH + H+ + (2E)-Tetradecenoyl-[acp] => NAD + Myristoyl-ACP  (cytosol)
   Genes: peg.2337

25. (3R)-3-Hydroxybutanoyl-[acyl-carrier-protein] hydro-lyase (rxn05334), EC 2.3.1.85
   (R)-3-Hydroxyoctanoyl-[acyl-carrier protein] <=> H2O + (2E)-Octenoyl-[acp]  (cytosol)
   Genes: (peg.1169) or (peg.4470)

26. Octanoyl-[acyl-carrier protein]:malonyl-CoA (rxn05325), EC 1.3.1.9
   NADH + H+ + (2E)-Octenoyl-[acp] => NAD + Octanoyl-ACP  (cytosol)
   Genes: peg.2337

27. (3R)-3-Hydroxypalmitoyl-[acyl-carrier-protein] hydro-lyase (rxn05332), EC 2.3.1.85
   R-3-hydroxypalmitoyl-acyl-carrierprotein- <=> H2O + (2E)-Hexadecenoyl-[acp]  (cytosol)
   Genes: (peg.1169) or (peg.4470)

28. Hexadecanoyl-[acyl-carrier protein]:malonyl-CoA (rxn05328), EC 1.3.1.9
   NADH + H+ + (2E)-Hexadecenoyl-[acp] => NAD + hexadecanoyl-acp  (cytosol)
   Genes: peg.2337

29. (3R)-3-Hydroxybutanoyl-[acyl-carrier-protein] hydro-lyase (rxn05329), EC 4.2.1.58
   (R)-3-Hydroxybutanoyl-[acyl-carrier protein] <=> H2O + But-2-enoyl-[acyl-carrier protein]  (cytosol)
   Genes: (peg.1169) or (peg.4470)

30. Butyryl-[acyl-carrier protein]:malonyl-CoA (rxn05322), EC 1.3.1.9
   NADH + H+ + But-2-enoyl-[acyl-carrier protein] => NAD + Butyryl-ACP  (cytosol)
   Genes: peg.2337

31. (3R)-3-Hydroxybutanoyl-[acyl-carrier-protein] hydro-lyase (rxn05331), EC 2.3.1.85
   D-3-Hydroxydodecanoyl-[acp] <=> H2O + (2E)-Dodecenoyl-[acp]  (cytosol)
   Genes: (peg.1169) or (peg.4470)

32. Dodecanoyl-[acyl-carrier protein]:malonyl-CoA (rxn05324), EC 1.3.1.9
   NADH + H+ + (2E)-Dodecenoyl-[acp] => NAD + Dodecanoyl-ACP  (cytosol)
   Genes: peg.2337

33. Acetyl-CoA:carbon-dioxide ligase (ADP-forming) (rxn06673), EC 6.4.1.2
   Acetyl-CoA + Carboxybiotin-carboxyl-carrier protein <=> Malonyl-CoA + Holo-[carboxylase]  (cytosol)
   Genes: peg.1174 and peg.2217

34. biotin-carboxyl-carrier-protein:carbon-dioxide ligase (ADP-forming) (rxn06672), EC 6.3.4.14
   ATP + H2CO3 + Holo-[carboxylase] <=> ADP + Phosphate + H+ + Carboxybiotin-carboxyl-carrier protein  (cytosol)
   Genes: peg.300 and peg.301 and peg.5695